Alcanivorax-pacificus (paromita98/RECONSTRUCTION-OF-GENOME-SCALE-METABOLIC-MODEL): L-aspartate biosynthesis
Organism: Isoalcanivorax pacificus
7 reactions and 4 genes.

reaction | equation | compartment | EC | gene rule | PMID
L-Aspartate:2-oxoglutarate aminotransferase | 2-Oxoglutarate + L-Aspartate <=> L-Glutamate + Oxaloacetate | cytosol | 2.6.1.1 | NZ_CP004387_1_2312450_2313616 or NZ_CP004387_1_766804_765707 | -
L-Phenylalanine:2-oxoglutarate aminotransferase | 2-Oxoglutarate + L-Phenylalanine <=> L-Glutamate + Phenylpyruvate | cytosol | 2.6.1.1, 2.6.1.57, 2.6.1.27 | NZ_CP004387_1_2312459_2313628 or NZ_CP004387_1_766804_765707 | -
L-Tyrosine:2-oxoglutarate aminotransferase | 2-Oxoglutarate + L-Tyrosine <=> L-Glutamate + p-hydroxyphenylpyruvate | cytosol | 2.6.1.1 | NZ_CP004387_1_2312450_2313616 or NZ_CP004387_1_766804_765707 or NZ_CP004387_1_892379_893545 | -
L-Cysteine:2-oxoglutarate aminotransferase | 2-Oxoglutarate + L-Cysteine <=> L-Glutamate + Mercaptopyruvate | cytosol | 2.6.1.1 | NZ_CP004387_1_2312450_2313616 or NZ_CP004387_1_766804_765707 | -
L-Cysteate:2-oxoglutarate aminotransferase | 2-Oxoglutarate + L-Cysteate <=> L-Glutamate + 3-Sulfopyruvate | cytosol | 2.6.1.1 | NZ_CP004387_1_2312450_2313616 or NZ_CP004387_1_766804_765707 | -
3-Sulfino-L-alanine:2-oxoglutarate aminotransferase | 2-Oxoglutarate + 3-Sulfinoalanine <=> L-Glutamate + 3-Sulfinopyruvate | cytosol | 2.6.1.1 | NZ_CP004387_1_2312450_2313616 or NZ_CP004387_1_766804_765707 | -
L-erythro-4-Hydroxyglutamate:2-oxoglutarate aminotransferase | 2-Oxoglutarate + (2S,4R)-2-amino-4-hydroxypentanedioate <=> L-Glutamate + (2R)-2-hydroxy-4-oxopentanedioate | cytosol | 2.6.1.1 | NZ_CP004387_1_2312450_2313616 or NZ_CP004387_1_766804_765707 | -

Genes: NZ_CP004387_1_2312450_2313616, NZ_CP004387_1_766804_765707, NZ_CP004387_1_2312459_2313628, NZ_CP004387_1_892379_893545